One subsystem of fbc_iIA409_20Z (3) (DinaSarsam25/BIOL668-broken-and-fixed-codes_spring-25-), a genome-scale metabolic model of an organism or community that the file does not name: 6 reactions and 5 genes.
The model file names no subsystems; reactions are grouped by the subsystem or pathway that their identifiers have in BiGG, VMH, KEGG or MetaCyc, so a group may be only a fragment of its pathway.

- H2O + D-erythrose 4-phosphate + phosphoenolpyruvate → phosphate + 3-deoxy-D-arabino-heptulosonate-7-phosphate in the cytosol. phospho-2-dehydro-3-deoxyheptonate aldolase (EC 2.5.1.54), encoded by MEALZ_0160.
- 3-dehydroquinate → H2O + 3-dehydroshikimate in the cytosol. 3-dehydroquinate dehydratase (EC 4.2.1.10), encoded by MEALZ_2296.
- H+ + NADPH + 3-dehydroshikimate → NADP+ + shikimate in the cytosol. shikimate dehydrogenase (EC 1.1.1.25, 1.1.1.282), encoded by MEALZ_3465.
- ATP + shikimate → H+ + ADP + shikimate-3-phosphate in the cytosol. shikimate kinase (EC 2.7.1.71), no gene assigned.
- chorismate → prephenate in the cytosol. chorismate mutase (EC 5.4.99.5), encoded by MEALZ_2498.
- N-(5'-phosphoribosyl)-anthranilate → 1-(o-carboxyphenylamino)-1'-deoxyribulose-5'-phosphate in the cytosol. phosphoribosylanthranilate isomerase (EC 5.3.1.24), encoded by MEALZ_1482.

Genes: MEALZ_0160, MEALZ_2296, MEALZ_3465, MEALZ_2498, MEALZ_1482

Subsystem: Phenylalanine, tyrosine and tryptophan biosynthesis